Pathway: Glycerolipid metabolism - Actinomyces sp. HMT897
KEGG pathway acth00561
Organism: Actinomyces sp. HMT897 (Prokaryotes > Bacteria > Actinomycetota > Actinomyces)
Genes are placed on KEGG's reference pathway by orthology. The organism may not use every step.
Only part of this genome's gene assignments is listed here.
Class: Metabolism > Lipid metabolism

## Reactions
  1-Acyl-sn-glycerol 3-phosphate => Phosphatidate. Phosphatidate + CoA <=> 1-Acyl-sn-glycerol 3-phosphate + Acyl-CoA (R02241, EC 2.3.1.51). Catalysed by 1-acyl-sn-glycerol-3-phosphate acyltransferase: JJJ15_00310.
  sn-Glycerol 3-phosphate => Glycerol. sn-Glycerol 3-phosphate + H2O <=> Glycerol + Orthophosphate (R00841, EC 3.1.3.21). Catalysed by glycerol-1-phosphatase: JJJ15_12600.
  Glycerol => sn-Glycerol 3-phosphate. ATP + Glycerol <=> ADP + sn-Glycerol 3-phosphate (R00847, EC 2.7.1.30). Catalysed by glycerol kinase: glpK (JJJ15_04015).
  1,2-Diacyl-sn-glycerol => Phosphatidate. ATP + 1,2-Diacyl-sn-glycerol <=> ADP + Phosphatidate (R02240, EC 2.7.1.107). Catalysed by diacylglycerol kinase (ATP): JJJ15_00515.
  Digalactosyl-diacylglycerol => 1,2-Diacyl-3-beta-D-galactosyl-sn-glycerol. Digalactosyl-diacylglycerol + H2O <=> 1,2-Diacyl-3-beta-D-galactosyl-sn-glycerol + D-Galactose (R04470, EC 3.2.1.22). Catalysed by alpha-galactosidase: JJJ15_11935.
  Glycerone => Glycerone phosphate. Phosphoenolpyruvate + Glycerone <=> Pyruvate + Glycerone phosphate (R01012, EC 2.7.1.121). Catalysed by phosphoenolpyruvate---glycerone phosphotransferase subunit DhaL: dhaL (JJJ15_06500); phosphoenolpyruvate---glycerone phosphotransferase subunit DhaM: JJJ15_06495.
  D-Glycerate => 2-Phospho-D-glycerate. D-Glycerate + ATP <=> 2-Phospho-D-glycerate + ADP (R08572, EC 2.7.1.165). Catalysed by glycerate 2-kinase: JJJ15_00840, JJJ15_12735.
